One subsystem of 553190.4 (emmamglass/Bacterial_Pathogens_GENRE_Database), a genome-scale metabolic model of Gardnerella vaginalis 409-05: 4 reactions and 4 genes.
The model file names no subsystems; reactions are grouped by the subsystem or pathway that their identifiers have in BiGG, VMH, KEGG or MetaCyc, so a group may be only a fragment of its pathway.
Identifiers like gva:HMPREF0424_0607 are KEGG genes, often of other species, which seem to stand in for this genome's matching genes.

reaction | equation | compartment | EC | gene rule | PMID
NTP:pyruvate O2-phosphotransferase | NTP + Pyruvate <-> NDP + Phosphoenolpyruvate + H+ | cytosol | 2.7.1.40 | gva:HMPREF0424_0607 | -
Phosphoenolpyruvate Carboxylase | H2O + CO2 + Phosphoenolpyruvate <-> Oxaloacetate + Phosphate + H+ | cytosol | 4.1.1.31 | gva:HMPREF0424_0018 | -
Pyruvate Formate Lyase | CoA + Pyruvate <-> Acetyl-CoA + Formate | cytosol | 2.3.1.54 | gva:HMPREF0424_0886 | -
Glyoxalase Ii | (R)-S-Lactoylglutathione + H2O <-> GSH + D-Lactate + H+ | cytosol | 3.1.2.6 | hde:HDEF_2129 | -

Genes: gva:HMPREF0424_0607, gva:HMPREF0424_0018, gva:HMPREF0424_0886, hde:HDEF_2129

Subsystem: Pyruvate metabolism